# Microbial metabolism in diverse environments - Brevibacillus composti (part 2 of 2)
KEGG pathway bcop01120
Organism: Brevibacillus composti (Prokaryotes > Bacteria > Bacilli > Brevibacillus)
Genes are placed on KEGG's reference pathway by orthology. The organism may not use every step.

## Further reactions
  3-Oxopropanoate <=> Acetyl-CoA. 3-Oxopropanoate + CoA + NAD+ <=> Acetyl-CoA + CO2 + NADH + H+ (R00705, EC 1.2.1.18, 1.2.1.27). Catalysed by malonate-semialdehyde dehydrogenase (acetylating) / methylmalonate-semialdehyde dehydrogenase: JD108_10795.
  3-Oxopropanoate <=> Acetyl-CoA. 3-Oxopropanoate + CoA + NADP+ <=> Acetyl-CoA + CO2 + NADPH + H+ (R00706, EC 1.2.1.18). Catalysed by malonate-semialdehyde dehydrogenase (acetylating) / methylmalonate-semialdehyde dehydrogenase: JD108_10795.
  D-Fructose 6-phosphate <=> D-Fructose 1,6-bisphosphate. ATP + D-Fructose 6-phosphate <=> ADP + D-Fructose 1,6-bisphosphate (R00756, EC 2.7.1.11). Catalysed by 6-phosphofructokinase 1: pfkA (JD108_16835).
  Oxaloacetate <=> Phosphoenolpyruvate. ATP + Oxaloacetate <=> ADP + Phosphoenolpyruvate + CO2 (R00341, EC 4.1.1.49). Catalysed by phosphoenolpyruvate carboxykinase (ATP): pckA (JD108_04390).
  Sulfate <=> Adenylyl sulfate. ATP + Sulfate <=> Diphosphate + Adenylyl sulfate (R00529, EC 2.7.7.4). Catalysed by sulfate adenylyltransferase: sat (JD108_16320).
  3'-Phosphoadenylyl sulfate <=> Sulfite. Thioredoxin + 3'-Phosphoadenylyl sulfate <=> Thioredoxin disulfide + Sulfite + Adenosine 3',5'-bisphosphate (R02021, EC 1.8.4.8). Catalysed by phosphoadenosine phosphosulfate reductase: JD108_16325.
  Thiosulfate <=> Tetrathionate. 2 Thiosulfate + Decylubiquinone <=> Tetrathionate + Decylubiquinol (R07177, EC 1.8.5.2). Catalysed by thiosulfate dehydrogenase (quinone) large subunit: JD108_01735.
  Glycolate <=> Glyoxylate. Glycolate + NADP+ <=> Glyoxylate + NADPH + H+ (R00465, EC 1.1.1.79). Catalysed by glyoxylate/hydroxypyruvate/2-ketogluconate reductase: JD108_05000.
  Glycolate <=> Glyoxylate. Glycolate + Oxygen <=> Glyoxylate + Hydrogen peroxide (R00475, EC 1.1.3.15). Catalysed by glycolate dehydrogenase FAD-linked subunit: JD108_21080, JD108_21695; glycolate dehydrogenase iron-sulfur subunit: JD108_21075, JD108_21690.
  Glycolate <=> Glyoxylate. Glycolate + Acceptor <=> Glyoxylate + Reduced acceptor (R00476, EC 1.1.99.14). Catalysed by glycolate dehydrogenase FAD-linked subunit: JD108_21080, JD108_21695; glycolate dehydrogenase iron-sulfur subunit: JD108_21075, JD108_21690.
  Succinate <=> Succinyl-CoA. Succinyl-CoA + Acetate <=> Acetyl-CoA + Succinate (R10343, EC 2.8.3.18). Catalysed by succinyl-CoA:acetate CoA-transferase: JD108_01985.
  (S)-Malate <=> Glyoxylate. (S)-Malate + CoA <=> Acetyl-CoA + H2O + Glyoxylate (R00472, EC 2.3.3.9). Catalysed by malate synthase: aceB (JD108_00135).
  Pyruvate <=> Phosphoenolpyruvate. ATP + Pyruvate <=> ADP + Phosphoenolpyruvate (R00200, EC 2.7.1.40). Catalysed by pyruvate kinase: pyk (JD108_16830).
  Pyruvate <=> Acetyl-CoA. Pyruvate + CoA + NAD+ <=> Acetyl-CoA + CO2 + NADH + H+ (R00209, EC 1.2.1.104). Catalysed by pyruvate dehydrogenase E1 component subunit alpha: pdhA (JD108_10545); pyruvate dehydrogenase E1 component subunit beta: JD108_10550; dihydrolipoyl dehydrogenase: lpdA (JD108_10560), lpdA (JD108_13015); pyruvate dehydrogenase E2 component (dihydrolipoyllysine-residue acetyltransferase): JD108_10555.
  Pyruvate + Succinate semialdehyde <=> 2,4-Dihydroxyhept-2-enedioate. Succinate semialdehyde + Pyruvate <=> 2,4-Dihydroxyhept-2-enedioate (R01647, EC 4.1.2.52). Catalysed by 4-hydroxy-2-oxoheptanedioate aldolase: JD108_17920.
  Succinate semialdehyde <=> Succinate. Succinate semialdehyde + NAD+ + H2O <=> Succinate + NADH + H+ (R00713, EC 1.2.1.16). Catalysed by succinate-semialdehyde dehydrogenase / glutarate-semialdehyde dehydrogenase: JD108_07950, JD108_21550.
  Succinate semialdehyde <=> Succinate. Succinate semialdehyde + NADP+ + H2O <=> Succinate + NADPH + H+ (R00714, EC 1.2.1.16, 1.2.1.79). Catalysed by succinate-semialdehyde dehydrogenase / glutarate-semialdehyde dehydrogenase: JD108_07950, JD108_21550.
  (S)-3-Hydroxybutanoyl-CoA <=> Acetoacetyl-CoA. (S)-3-Hydroxybutanoyl-CoA + NADP+ <=> Acetoacetyl-CoA + NADPH + H+ (R01976, EC 1.1.1.157). Catalysed by 3-hydroxybutyryl-CoA dehydrogenase: JD108_20915, JD108_21625, JD108_21630.
  L-Glutamate <=> 2-Oxoglutarate. L-Glutamate + NAD+ + H2O <=> 2-Oxoglutarate + Ammonia + NADH + H+ (R00243, EC 1.4.1.2). Catalysed by glutamate dehydrogenase: JD108_12585, JD108_21335.
  2-Oxoglutarate <=> Succinyl-CoA. 2-Oxoglutarate + CoA + NAD+ <=> Succinyl-CoA + CO2 + NADH + H+ (R08549, EC 1.2.1.105). Catalysed by dihydrolipoyl dehydrogenase: lpdA.
  4-Aminobutanoate <=> Succinate semialdehyde. 4-Aminobutanoate + 2-Oxoglutarate <=> Succinate semialdehyde + L-Glutamate (R01648, EC 2.6.1.19). Catalysed by 4-aminobutyrate aminotransferase / (S)-3-amino-2-methylpropionate transaminase / 5-aminovalerate transaminase: gabT.
  L-Glutamyl-tRNA(Glu) <=> (S)-4-Amino-5-oxopentanoate. L-Glutamyl-tRNA(Glu) + NADPH + H+ <=> (S)-4-Amino-5-oxopentanoate + tRNA(Glu) + NADP+ (R04109, EC 1.2.1.70). Catalysed by glutamyl-tRNA reductase: JD108_15650.
  (S)-4-Amino-5-oxopentanoate <=> 5-Aminolevulinate. 5-Aminolevulinate <=> (S)-4-Amino-5-oxopentanoate (R02272, EC 5.4.3.8). Catalysed by glutamate-1-semialdehyde 2,1-aminomutase: JD108_05190, hemL (JD108_15625), JD108_18245.
  5-Aminolevulinate <=> Porphobilinogen. 2 5-Aminolevulinate <=> Porphobilinogen + 2 H2O (R00036, EC 4.2.1.24). Catalysed by porphobilinogen synthase: hemB (JD108_15630).
  Porphobilinogen <=> Hydroxymethylbilane. 4 Porphobilinogen + H2O <=> Hydroxymethylbilane + 4 Ammonia (R00084, EC 2.5.1.61). Catalysed by hydroxymethylbilane synthase: hemC (JD108_15640).
  Hydroxymethylbilane <=> Uroporphyrinogen III. Hydroxymethylbilane <=> Uroporphyrinogen III + H2O (R03165, EC 4.2.1.75). Catalysed by uroporphyrinogen III methyltransferase / synthase: JD108_15635.
  Uroporphyrinogen III <=> Precorrin 2. 2 S-Adenosyl-L-methionine + Uroporphyrinogen III <=> 2 S-Adenosyl-L-homocysteine + Precorrin 2 (R03194, EC 2.1.1.107). Catalysed by uroporphyrin-III C-methyltransferase: cobA (JD108_17290); uroporphyrinogen III methyltransferase / synthase: JD108_15635.
  Isocitrate <=> Glyoxylate. Isocitrate <=> Succinate + Glyoxylate (R00479, EC 4.1.3.1). Catalysed by isocitrate/methylisocitrate lyase: aceA.
  3-Phospho-D-glycerate <=> 3-Phosphonooxypyruvate. 3-Phospho-D-glycerate + NAD+ <=> 3-Phosphonooxypyruvate + NADH + H+ (R01513, EC 1.1.1.95). Catalysed by D-3-phosphoglycerate dehydrogenase / 2-oxoglutarate reductase: JD108_12730.
  Glycerone phosphate <=> Methylglyoxal. Glycerone phosphate <=> Methylglyoxal + Orthophosphate (R01016, EC 4.2.3.3). Catalysed by methylglyoxal synthase: JD108_12260.
  D-Ribose 5-phosphate <=> 5-Phospho-alpha-D-ribose 1-diphosphate. ATP + D-Ribose 5-phosphate <=> AMP + 5-Phospho-alpha-D-ribose 1-diphosphate (R01049, EC 2.7.6.1). Catalysed by ribose-phosphate pyrophosphokinase: JD108_00670.
  D-Lysine <=> 6-Amino-2-oxohexanoate. D-Lysine + 2-Oxo acid <=> 6-Amino-2-oxohexanoate + D-Amino acid (R02851, EC 2.6.1.21). Catalysed by D-alanine transaminase: dat (JD108_05765), dat (JD108_13330).
  L-Serine <=> O-Acetyl-L-serine. L-Serine + Acetyl-CoA <=> O-Acetyl-L-serine + CoA (R00586, EC 2.3.1.30). Catalysed by serine O-acetyltransferase: cysE (JD108_01220), JD108_12665.
  Hydrogen sulfide + O-Acetyl-L-serine <=> Acetate + L-Cysteine. O-Acetyl-L-serine + Hydrogen sulfide <=> L-Cysteine + Acetate (R00897, EC 2.5.1.47). Catalysed by cysteine synthase: cysK (JD108_01050), cysK (JD108_15925).
  L-Serine <=> 5,10-Methylenetetrahydromethanopterin. L-Serine + 5,6,7,8-Tetrahydromethanopterin <=> 5,10-Methylenetetrahydromethanopterin + Glycine + H2O (R09099, EC 2.1.2.1). Catalysed by glycine hydroxymethyltransferase: JD108_06700, JD108_11675, JD108_20775.
  2-Phospho-D-glycerate <=> 3-Phospho-D-glycerate (R01518, EC 5.4.2.12). Catalysed by 2,3-bisphosphoglycerate-independent phosphoglycerate mutase: JD108_19575.
  alpha-D-Glucose 6-phosphate <=> beta-D-Fructose 6-phosphate (R02740, EC 5.3.1.9). Catalysed by glucose-6-phosphate isomerase: JD108_18775.
  Homogentisate <=> 4-Maleylacetoacetate. Homogentisate + Oxygen <=> 4-Maleylacetoacetate (R02519, EC 1.13.11.5). Catalysed by homogentisate 1,2-dioxygenase: JD108_07005.
  4-Hydroxybenzoate <=> Phenol. 4-Hydroxybenzoate <=> Phenol + CO2 (R01238, EC 4.1.1.61). Catalysed by flavin prenyltransferase: JD108_12425; 4-hydroxybenzoate decarboxylase subunit C: JD108_10855.
  Methylitaconate <=> 2,3-Dimethylmaleate (R03070, EC 5.3.3.6). Catalysed by methylitaconate Delta-isomerase: JD108_00260.
  D-Gluconic acid <=> 2-Keto-D-gluconic acid. D-Gluconic acid + NADP+ <=> 2-Keto-D-gluconic acid + NADPH + H+ (R01739, EC 1.1.1.215). Catalysed by glyoxylate/hydroxypyruvate/2-ketogluconate reductase: JD108_05000.
  D-Gluconic acid <=> 2-Keto-D-gluconic acid. D-Gluconic acid + FAD <=> 2-Keto-D-gluconic acid + FADH2 (R01741, EC 1.1.99.3). Catalysed by gluconate 2-dehydrogenase alpha chain: JD108_21130; gluconate 2-dehydrogenase gamma chain: JD108_21135.
  L-Aspartate 4-semialdehyde <=> (2S,4S)-4-Hydroxy-2,3,4,5-tetrahydrodipicolinate. L-Aspartate 4-semialdehyde + Pyruvate <=> (2S,4S)-4-Hydroxy-2,3,4,5-tetrahydrodipicolinate + H2O (R10147, EC 4.3.3.7). Catalysed by 4-hydroxy-tetrahydrodipicolinate synthase: dapA (JD108_10135).
  3-Hydroxypimeloyl-CoA <=> 3-Oxopimeloyl-CoA. 3-Hydroxypimeloyl-CoA + NAD+ <=> 3-Oxopimeloyl-CoA + NADH + H+ (R05305, EC 1.1.1.35). Catalysed by 3-hydroxyacyl-CoA dehydrogenase: JD108_04220.
  3-Oxopimeloyl-CoA <=> Glutaryl-CoA. 3-Oxopimeloyl-CoA + CoA <=> Glutaryl-CoA + Acetyl-CoA (R05586, EC 2.3.1.16). Catalysed by acetyl-CoA acyltransferase: JD108_04225.
  (S)-Allantoin <=> Allantoate. (S)-Allantoin + H2O <=> Allantoate (R02425, EC 3.5.2.5). Catalysed by allantoinase: allB (JD108_08905).
  Ammonia <=> L-Glutamine. ATP + L-Glutamate + Ammonia <=> ADP + Orthophosphate + L-Glutamine (R00253, EC 6.3.1.2). Catalysed by glutamine synthetase: glnA (JD108_04130), glnA (JD108_10455).
  Allantoate <=> (S)-Ureidoglycine. Allantoate + H2O <=> (S)-Ureidoglycine + Ammonia + CO2 (R02423, EC 3.5.3.9). Catalysed by allantoate deiminase: JD108_03905, JD108_11300, JD108_17035.
  Acrylic acid <=> Acrylamide. Acrylic acid + Ammonia <=> Acrylamide + H2O (R05551, EC 3.5.1.4). Catalysed by amidase: JD108_11220.
  3'-Phosphoadenylyl sulfate <=> Adenylyl sulfate. 3'-Phosphoadenylyl sulfate + H2O <=> Adenylyl sulfate + Orthophosphate (R00508, EC 3.1.3.7). Catalysed by bifunctional oligoribonuclease and PAP phosphatase NrnA: JD108_10075.
  O-Succinyl-L-homoserine + Hydrogen sulfide <=> L-Homocysteine + Succinate (R01288, EC 2.5.1.48). Catalysed by cystathionine gamma-synthase: JD108_08340.
  Thiosulfate <=> Sulfite. Thiosulfate + Cyanide ion <=> Sulfite + Thiocyanate (R01931, EC 2.8.1.1). Catalysed by thiosulfate/3-mercaptopyruvate sulfurtransferase: JD108_13625.
  Carbamoyl phosphate <=> Ammonia + CO2. ATP + Ammonia + HCO3- <=> ADP + Carbamoyl phosphate + H2O (R00150, EC 2.7.2.2). Catalysed by carbamate kinase: arcC (JD108_16470).
  UDP-glucose <=> UDP-glucuronate. UDP-glucose + H2O + 2 NAD+ <=> UDP-glucuronate + 2 NADH + 2 H+ (R00286, EC 1.1.1.22). Catalysed by UDPglucose 6-dehydrogenase: JD108_11140.
  D-Fructose 1-phosphate <=> Glycerone phosphate. D-Fructose 1-phosphate <=> Glycerone phosphate + D-Glyceraldehyde (R02568, EC 4.1.2.13). Catalysed by fructose-bisphosphate aldolase, class II: fba.
  beta-D-Glucose <=> beta-D-Glucose 6-phosphate. ATP + beta-D-Glucose <=> ADP + beta-D-Glucose 6-phosphate (R01600, EC 2.7.1.2). Catalysed by glucokinase: JD108_03230.
  alpha-D-Glucose <=> alpha-D-Glucose 6-phosphate. ATP + alpha-D-Glucose <=> ADP + alpha-D-Glucose 6-phosphate (R01786, EC 2.7.1.2). Catalysed by glucokinase: JD108_03230.
  D-Glucose 1-phosphate <=> alpha-D-Glucose 6-phosphate (R00959, EC 5.4.2.2). Catalysed by phosphoglucomutase: JD108_11610.
  Butanoyl-CoA <=> Crotonoyl-CoA. Butanoyl-CoA + FAD <=> FADH2 + Crotonoyl-CoA (R01175, EC 1.3.8.1). Catalysed by butyryl-CoA dehydrogenase: JD108_20905.
  L-Homoserine <=> O-Phospho-L-homoserine. ATP + L-Homoserine <=> ADP + O-Phospho-L-homoserine (R01771, EC 2.7.1.39). Catalysed by homoserine kinase: JD108_15380.
  O-Phospho-L-homoserine <=> L-Threonine. O-Phospho-L-homoserine + H2O <=> L-Threonine + Orthophosphate (R01466, EC 4.2.3.1). Catalysed by threonine synthase: JD108_15385.
  L-Threonine <=> Glycine. L-Threonine <=> Glycine + Acetaldehyde (R00751, EC 4.1.2.48). Catalysed by threonine aldolase: JD108_05235, ltaE (JD108_10510).
  L-Homoserine <=> L-Aspartate 4-semialdehyde. L-Homoserine + NAD+ <=> L-Aspartate 4-semialdehyde + NADH + H+ (R01773, EC 1.1.1.3). Catalysed by homoserine dehydrogenase: JD108_09000, JD108_12005, JD108_15390.
  L-Homoserine <=> L-Aspartate 4-semialdehyde. L-Homoserine + NADP+ <=> L-Aspartate 4-semialdehyde + NADPH + H+ (R01775, EC 1.1.1.3). Catalysed by homoserine dehydrogenase: JD108_09000, JD108_12005, JD108_15390.
  L-Homoserine <=> O-Succinyl-L-homoserine. Succinyl-CoA + L-Homoserine <=> CoA + O-Succinyl-L-homoserine (R01777, EC 2.3.1.46). Catalysed by homoserine O-succinyltransferase/O-acetyltransferase: metA (JD108_18910).
  N-Succinyl-LL-2,6-diaminoheptanedioate <=> LL-2,6-Diaminoheptanedioate. N-Succinyl-LL-2,6-diaminoheptanedioate + H2O <=> Succinate + LL-2,6-Diaminoheptanedioate (R02734, EC 3.5.1.18). Catalysed by succinyl-diaminopimelate desuccinylase: pepV (JD108_05970), JD108_11375, pepV (JD108_15755).
  LL-2,6-Diaminoheptanedioate <=> meso-2,6-Diaminoheptanedioate (R02735, EC 5.1.1.7). Catalysed by diaminopimelate epimerase: JD108_02035, JD108_06775.
  meso-2,6-Diaminoheptanedioate <=> L-Lysine. meso-2,6-Diaminoheptanedioate <=> L-Lysine + CO2 (R00451, EC 4.1.1.20). Catalysed by diaminopimelate decarboxylase: lysA (JD108_12830).
  D-Fructose <=> D-Fructose 1-phosphate. Protein N(pi)-phospho-L-histidine + D-Fructose <=> Protein histidine + D-Fructose 1-phosphate (R03232, EC 2.7.1.202). Catalysed by fructose PTS system EIIBC or EIIC component: JD108_00765.
  D-Allose 6-phosphate <=> D-Allulose 6-phosphate (R09030, EC 5.3.1.6). Catalysed by ribose 5-phosphate isomerase B: rpiB.
  3-Hydroxy-3-(4-methylpent-3-en-1-yl)glutaryl-CoA <=> 7-Methyl-3-oxo-6-octenoyl-CoA. 3-Hydroxy-3-(4-methylpent-3-en-1-yl)glutaryl-CoA <=> 7-Methyl-3-oxo-6-octenoyl-CoA + Acetate (R08090, EC 4.1.3.4). Catalysed by hydroxymethylglutaryl-CoA lyase: JD108_04830, JD108_08435.
  7-Methyl-3-oxo-6-octenoyl-CoA <=> 5-Methylhex-4-enoyl-CoA + Acetyl-CoA. 7-Methyl-3-oxo-6-octenoyl-CoA + CoA <=> 5-Methylhex-4-enoyl-CoA + Acetyl-CoA (R08091, EC 2.3.1.16). Catalysed by acetyl-CoA acyltransferase: JD108_04225.
  (2E)-5-Methylhexa-2,4-dienoyl-CoA <=> 3-Hydroxy-5-methylhex-4-enoyl-CoA. (2E)-5-Methylhexa-2,4-dienoyl-CoA + H2O <=> 3-Hydroxy-5-methylhex-4-enoyl-CoA (R08093, EC 4.2.1.17). Catalysed by enoyl-CoA hydratase: JD108_21640.
  5-Methyl-3-oxo-4-hexenoyl-CoA <=> 3-Methylcrotonyl-CoA. 5-Methyl-3-oxo-4-hexenoyl-CoA + CoA <=> 3-Methylcrotonyl-CoA + Acetyl-CoA (R08095, EC 2.3.1.16). Catalysed by acetyl-CoA acyltransferase: JD108_04225.
  2,3,4,5-Tetrahydrodipicolinate <=> (2S,4S)-4-Hydroxy-2,3,4,5-tetrahydrodipicolinate. 2,3,4,5-Tetrahydrodipicolinate + NAD+ + H2O <=> (2S,4S)-4-Hydroxy-2,3,4,5-tetrahydrodipicolinate + NADH + H+ (R04198, EC 1.17.1.8). Catalysed by 4-hydroxy-tetrahydrodipicolinate reductase: JD108_12265.
  2,3,4,5-Tetrahydrodipicolinate <=> (2S,4S)-4-Hydroxy-2,3,4,5-tetrahydrodipicolinate. 2,3,4,5-Tetrahydrodipicolinate + NADP+ + H2O <=> (2S,4S)-4-Hydroxy-2,3,4,5-tetrahydrodipicolinate + NADPH + H+ (R04199, EC 1.17.1.8). Catalysed by 4-hydroxy-tetrahydrodipicolinate reductase: JD108_12265.
  N-Succinyl-LL-2,6-diaminoheptanedioate <=> N-Succinyl-2-L-amino-6-oxoheptanedioate. N-Succinyl-LL-2,6-diaminoheptanedioate + 2-Oxoglutarate <=> N-Succinyl-2-L-amino-6-oxoheptanedioate + L-Glutamate (R04475, EC 2.6.1.17). Catalysed by acetylornithine/N-succinyldiaminopimelate aminotransferase: JD108_08185, JD108_19960.
  Chloroacetic acid <=> Glycolate. Chloroacetic acid + H2O <=> Glycolate + Hydrochloric acid (R05287, EC 3.8.1.2). Catalysed by 2-haloacid dehalogenase: JD108_05700.
  Benzoylacetyl-CoA <=> Benzoyl-CoA. Benzoylacetyl-CoA + CoA <=> Benzoyl-CoA + Acetyl-CoA (R05506, EC 2.3.1.16). Catalysed by acetyl-CoA acyltransferase: JD108_04225.
  2-Phenylacetamide <=> Phenylacetic acid. 2-Phenylacetamide + H2O <=> Phenylacetic acid + Ammonia (R02540, EC 3.5.1.4). Catalysed by amidase: JD108_11220.
  Phenylacetonitrile <=> Phenylacetic acid. Phenylacetonitrile + 2 H2O <=> Phenylacetic acid + Ammonia (R07855, EC 3.5.5.1). Catalysed by nitrilase: JD108_18940.
  3-Hydroxy-5-oxohexanoate <=> 3-Hydroxy-5-oxohexanoyl-CoA. 3-Hydroxy-5-oxohexanoate + Acetyl-CoA <=> 3-Hydroxy-5-oxohexanoyl-CoA + Acetate (R07832, EC 2.8.3.8). Catalysed by acetate CoA/acetoacetate CoA-transferase alpha subunit: JD108_14065; acetate CoA/acetoacetate CoA-transferase beta subunit: JD108_14060.
  Benzonitrile <=> Benzoate. Benzonitrile + 2 H2O <=> Benzoate + Ammonia (R05591, EC 3.5.5.1). Catalysed by nitrilase: JD108_18940.
  Benzamide <=> Benzoate. Benzamide + H2O <=> Benzoate + Ammonia (R05590, EC 3.5.1.4). Catalysed by amidase: JD108_11220.
  Oxamate <=> Ammonia + Oxalate. Oxamate + H2O <=> Oxalate + Ammonia (R11617, EC 3.5.1.126). Catalysed by oxamate amidohydrolase: ggt (JD108_21170).
  3,24-Dioxocholest-4-en-26-oyl-CoA <=> 3-Oxochol-4-en-24-oyl-CoA. 3,24-Dioxocholest-4-en-26-oyl-CoA + CoA <=> 3-Oxochol-4-en-24-oyl-CoA + Propanoyl-CoA (R13467, EC 2.3.1.16). Catalysed by acetyl-CoA acyltransferase: JD108_04225.
  3,22-Dioxochol-4-en-24-oyl-CoA <=> 3-Oxopregnene-20-carboxyl-CoA. 3,22-Dioxochol-4-en-24-oyl-CoA + CoA <=> 3-Oxopregnene-20-carboxyl-CoA + Acetyl-CoA (R13471, EC 2.3.1.16). Catalysed by acetyl-CoA acyltransferase: JD108_04225.
  3-[(3aS,4S,5R,7aS)-5-Hydroxy-7a-methyl-1-oxooctahydro-1H-inden-4-yl]-3-oxopropanoyl-CoA <=> (3aS,4S,5R,7aS)-5-Hydroxy-7a-methyl-1-oxooctahydro-1H-indene-4-carboxyl-CoA + Acetyl-CoA. 3-[(3aS,4S,5R,7aS)-5-Hydroxy-7a-methyl-1-oxooctahydro-1H-inden-4-yl]-3-oxopropanoyl-CoA + CoA <=> (3aS,4S,5R,7aS)-5-Hydroxy-7a-methyl-1-oxooctahydro-1H-indene-4-carboxyl-CoA + Acetyl-CoA (R13479, EC 2.3.1.16). Catalysed by acetyl-CoA acyltransferase: JD108_04225.
  9-Carboxy-6-methyl-3,7-dioxononanoyl-CoA <=> 7-Carboxy-4-methyl-5-oxoheptanoyl-CoA. 9-Carboxy-6-methyl-3,7-dioxononanoyl-CoA + CoA <=> 7-Carboxy-4-methyl-5-oxoheptanoyl-CoA + Acetyl-CoA (R13483, EC 2.3.1.16). Catalysed by acetyl-CoA acyltransferase: JD108_04225.
  Guanidine <=> Carboxyguanidine. ATP + Guanidine + HCO3- <=> ADP + Orthophosphate + Carboxyguanidine (R13626, EC 6.3.4.26). Catalysed by urea/guanidine carboxylase: JD108_11550.

## Modules complete in this genome
  Pentose phosphate pathway, non-oxidative phase, fructose-6P => ribose-5P (M00007)
  Methylcitrate cycle (M00982)

## Related pathways
  Glycolysis / Gluconeogenesis; Citrate cycle (TCA cycle); Pentose phosphate pathway; Fructose and mannose metabolism; Purine metabolism; Glycine, serine and threonine metabolism; Lysine biosynthesis; Lysine degradation; Tyrosine metabolism; Phenylalanine metabolism; Benzoate degradation; Inositol phosphate metabolism; Pyruvate metabolism; Aminobenzoate degradation; Glyoxylate and dicarboxylate metabolism; Styrene degradation; Methane metabolism; Carbon fixation by Calvin cycle; Other carbon fixation pathways; Vitamin B6 metabolism; Nicotinate and nicotinamide metabolism; Pinene, camphor and geraniol degradation; Nitrogen metabolism; Sulfur metabolism
